One subsystem of 2015_04_16_model (marichards/methanococcus), a genome-scale metabolic model of an organism or community that the file does not name: 4 reactions and 1 gene.
The model file names no subsystems; reactions are grouped by the subsystem or pathway that their identifiers have in BiGG, VMH, KEGG or MetaCyc, so a group may be only a fragment of its pathway.

reaction | equation | compartment | EC | gene rule | PMID
Propinol adenylate:CoA ligase (AMP-forming) | CoA + Propionyladenylate → AMP + Propionyl-CoA | cytosol | 6.2.1.1, 6.2.1.17 | mmp0148 | -
Propanoate:CoA ligase (ADP-forming) | CoA + ATP + Propionate ⇌ Phosphate + ADP + Propionyl-CoA | cytosol | 6.2.1.13 | mmp0148 | -
Propanoate:CoA ligase (AMP-forming) | PPi + Propionyladenylate → H + ATP + Propionate | cytosol | 6.2.1.1, 6.2.1.17 | mmp0148 | -
Malonyl-CoA:pyruvate carboxyltransferase | Acetyl-CoA + Oxaloacetate → Pyruvate + Malonyl-CoA | cytosol | 2.1.3.1 | - | -

Subsystem: Propanoate metabolism